Path2Models BMID000000140298: Dioxin degradation
Organism: Bartonella tribocorum (strain CIP 105476 / IBS 506)
4 reactions and 3 genes.
The model assigns no subsystems; reactions are grouped by the KEGG pathway of their KEGG reaction, so a group may be only a fragment of its pathway. Arrows are two-way because the pipeline did not curate directions.

1. salicylate,NADH:oxygen oxidoreductase (1-hydroxylating, decarboxylating) (MNXR7212_i), EC 1.14.13.1
   2 H(+) + NADH(2-) + salicylate + dioxygen <=> CO(2) + catechol + H2O + NAD(+)  (intracellular)
   Genes: Btr_1363 or MetaCyc_GJEK_1233_MONOMER
   KEGG R00818

2. 4-Oxalocrotonate carboxy-lyase (MNXR59375_i), EC 4.1.1.77
   H(+) + (3E)-2-oxohex-3-enedioate <=> CO(2) + 2-Hydroxy-2,4-pentadienoate  (intracellular)
   KEGG R02602

3. acetaldehyde:NAD+ oxidoreductase (CoA-acetylating) (MNXR353_i), EC 1.2.1.10
   H(+) + NADH(2-) + acetyl-CoA(4-) <=> CoA + acetaldehyde + NAD(+)  (intracellular)
   KEGG R00228

4. 4-hydroxy-2-oxopentanoate pyruvate-lyase (acetaldehyde-forming) (MNXR2997_i), EC 4.1.3.39
   pyruvate + acetaldehyde <=> 4-hydroxy-2-oxopentanoate  (intracellular)
   Genes: Btr_2080
   KEGG R00750